Mannan Metabolism in an organism or community that the file does not name
Subsystem of SRR9274872.asm1 (Gibbons-Lab/2021_microbiome_course_data), a genome-scale metabolic model of an organism or community that the file does not name. It holds 7 reactions and 2 genes.
The model file names no subsystems; reactions are grouped by the subsystem or pathway that their identifiers have in BiGG, VMH, KEGG or MetaCyc, so a group may be only a fragment of its pathway.

- Galactomannan(n=4 repeat units mannose, alpha-1,4 man) + 3 H2O => D-Galactose + 3 D-Mannose in the cytosol. Hydrolysis of galactomannan, encoded by k141_17_29 and k141_90_34.
- Galactomannan(n=6 repeat units mannose, alpha-1,4 man) + 5 H2O => 2 D-Galactose + 4 D-Mannose in the cytosol. Hydrolysis of galactomannan, encoded by k141_17_29 and k141_90_34.
- Glucomannan (n=4 repeat units, glc beta-1,4 man) + 3 H2O => D-Glucose + 3 D-Mannose in the cytosol. Hydrolysis of glucomannan, encoded by k141_90_34.
- Glucomannan (n=6 repeat units, glc beta-1,4 man) + 5 H2O => 2 D-Glucose + 4 D-Mannose in the cytosol. Hydrolysis of glucomannan, encoded by k141_90_34.
- H2O + Mannotetraose => D-Mannose + Mannotriose (beta-1,4) in the cytosol. Mannase, encoded by k141_90_34.
- H2O + Mannotriose (beta-1,4) => D-Mannose + Mannobiose (beta-1,4) in the cytosol. Mannase, encoded by k141_90_34.
- H2O + Mannobiose (beta-1,4) => 2 D-Mannose in the cytosol. Mannase, encoded by k141_90_34.